Exchange and demand reactions in Bacteroides sp. D2
Subsystem of . (ModelSEED/MicrobiomeNotebooks), a genome-scale metabolic model of Bacteroides sp. D2. It holds 84 reactions.

Boundary reactions, extracellular, both ways: Phosphate; Formate; H2; Fe-enterochlin; Mg; D-Lactate; Calomide; XAN; Cu2+; Sulfate; Ethanol; O2; L-Lysine; Uracil; PPi; K+; Spermidine; Guanosine; Adenosine; Butyro-betaine; L-Lactate; Deoxyinosine; BET; Fe2+; Phosphonate; fe3; Mn2+; Xylose; Pyruvate; Succinate; Cytidine; (R)-1,2-Propanediol; Pb; L-Fucose; Urea; Inosine; Cd2+; Enterobactin; Thymidine; Zn2+; L-Cysteine; n-Butanol; crotonobetaine; Hg2+; D-Malate; Cl-; Acetate; Fumarate; CO2; H2S; Folate; Deoxyuridine; Adenine; Oxalate; Deoxycytidine; Putrescine; Dulcose; H+; Deoxyadenosine; Methanol; Deoxyguanosine; H2S2O3; D-Galacturonate; L-Rhamnose; Na+; Glucuronate; Acetaldehyde; H2O; Sulfite; L-Proline; Cbl; Uridine; Vitamin B12; NH3; chromate; L-Methionine; ARSENOBETAINE; Tetrathionate; Co2+.
Boundary reactions, cytosol, leaves the system: p-Cresol; S-Adenosyl-4-methylthio-2-oxobutanoate; 5'-Deoxyadenosine; Biomass; glycogen(n-1).